Pathway: Microbial metabolism in diverse environments - Variovorax sp. PAMC26660 (part 1 of 3)
KEGG pathway vaz01120
Organism: Variovorax sp. PAMC26660 (Prokaryotes > Bacteria > Betaproteobacteria > Variovorax)
Genes are placed on KEGG's reference pathway by orthology. The organism may not use every step.
Only part of this genome's gene assignments is listed here.
Class: Pathway map

Pentose phosphate pathway (Pentose phosphate cycle) (module M00004, complete in this genome):
Step 1: beta-D-Glucose 6-phosphate <=> D-Glucono-1,5-lactone 6-phosphate. beta-D-Glucose 6-phosphate + NADP+ <=> D-Glucono-1,5-lactone 6-phosphate + NADPH + H+ (R02736, EC 1.1.1.363, 1.1.1.49). Catalysed by glucose-6-phosphate 1-dehydrogenase: zwf (H7F35_17970). Alternatively: beta-D-Glucose 6-phosphate + NAD+ <=> D-Glucono-1,5-lactone 6-phosphate + NADH + H+ (R10907, EC 1.1.1.363). Catalysed by glucose-6-phosphate 1-dehydrogenase: zwf.
Step 2: D-Glucono-1,5-lactone 6-phosphate <=> 6-Phospho-D-gluconate. D-Glucono-1,5-lactone 6-phosphate + H2O <=> 6-Phospho-D-gluconate (R02035, EC 3.1.1.31). Catalysed by 6-phosphogluconolactonase: H7F35_18625, H7F35_18665, H7F35_22620.
Step 3: 6-Phospho-D-gluconate <=> D-Ribulose 5-phosphate. 6-Phospho-D-gluconate + NADP+ <=> D-Ribulose 5-phosphate + CO2 + NADPH + H+ (R01528, EC 1.1.1.44). Catalysed by 6-phosphogluconate dehydrogenase: gnd (H7F35_22475). Alternatively: 6-Phospho-D-gluconate + NAD+ <=> D-Ribulose 5-phosphate + CO2 + NADH + H+ (R10221, EC 1.1.1.343). Catalysed by 6-phosphogluconate dehydrogenase: gnd.
Step 4: D-Ribulose 5-phosphate <=> D-Xylulose 5-phosphate (R01529, EC 5.1.3.1). Catalysed by ribulose-phosphate 3-epimerase: rpe (H7F35_15075).
Step 5: From the product of step 3: D-Ribulose 5-phosphate <=> D-Ribose 5-phosphate. D-Ribose 5-phosphate <=> D-Ribulose 5-phosphate (R01056, EC 5.3.1.6). Catalysed by ribose 5-phosphate isomerase A: rpiA (H7F35_26630).
Step 6: D-Ribose 5-phosphate + D-Xylulose 5-phosphate <=> Sedoheptulose 7-phosphate + D-Glyceraldehyde 3-phosphate. Sedoheptulose 7-phosphate + D-Glyceraldehyde 3-phosphate <=> D-Ribose 5-phosphate + D-Xylulose 5-phosphate (R01641, EC 2.2.1.1). Catalysed by transketolase: H7F35_11395.
Step 7: Sedoheptulose 7-phosphate + D-Glyceraldehyde 3-phosphate <=> D-Erythrose 4-phosphate + D-Fructose 6-phosphate (R08575, EC 2.2.1.2). Catalysed by transaldolase: tal (H7F35_18005), H7F35_18060.
Step 8: D-Erythrose 4-phosphate + D-Xylulose 5-phosphate <=> D-Fructose 6-phosphate + D-Glyceraldehyde 3-phosphate. D-Fructose 6-phosphate + D-Glyceraldehyde 3-phosphate <=> D-Erythrose 4-phosphate + D-Xylulose 5-phosphate (R01067, EC 2.2.1.1). Catalysed by transketolase: H7F35_11395.
Step 9: D-Fructose 6-phosphate <=> alpha-D-Glucose 6-phosphate. alpha-D-Glucose 6-phosphate <=> D-Fructose 6-phosphate (R13199, EC 5.3.1.9). Catalysed by glucose-6-phosphate isomerase: pgi (H7F35_18010).
Step 10: alpha-D-Glucose 6-phosphate <=> beta-D-Glucose 6-phosphate (R02739, EC 5.1.3.15, 5.3.1.9). Catalysed by glucose-6-phosphate 1-epimerase: H7F35_18430; glucose-6-phosphate isomerase: pgi.

Methylcitrate cycle (module M00982, complete in this genome):
Step 1: Oxaloacetate + Propanoyl-CoA <=> 2-Methylcitrate. 2-Methylcitrate + CoA <=> Propanoyl-CoA + Oxaloacetate + H2O (R00931, EC 2.3.3.5). Catalysed by 2-methylcitrate synthase: prpC (H7F35_28555).
Step 2: 2-Methylcitrate <=> 2-Methyl-trans-aconitate. 2-Methylcitrate <=> 2-Methyl-trans-aconitate + H2O (R11263, EC 4.2.1.117). Catalysed by 2-methylcitrate dehydratase (2-methyl-trans-aconitate forming): acnD (H7F35_28545).
Step 3: 2-Methyl-trans-aconitate <=> (Z)-But-2-ene-1,2,3-tricarboxylate (R11264, EC 5.3.3.-). Catalysed by 2-methylaconitate isomerase: prpF (H7F35_28540).
Step 4: (Z)-But-2-ene-1,2,3-tricarboxylate <=> (2S,3R)-3-Hydroxybutane-1,2,3-tricarboxylate. (2S,3R)-3-Hydroxybutane-1,2,3-tricarboxylate <=> (Z)-But-2-ene-1,2,3-tricarboxylate + H2O (R04425, EC 4.2.1.99). Catalysed by aconitate hydratase 2 / 2-methylisocitrate dehydratase: H7F35_20210; aconitate hydratase A / 2-methylisocitrate dehydratase: H7F35_20260.
Step 5: (2S,3R)-3-Hydroxybutane-1,2,3-tricarboxylate <=> Succinate. (2S,3R)-3-Hydroxybutane-1,2,3-tricarboxylate <=> Pyruvate + Succinate (R00409, EC 4.1.3.30). Catalysed by isocitrate/methylisocitrate lyase: aceA (H7F35_25315).
Step 6: Succinate <=> Fumarate. Quinone + Succinate <=> Hydroquinone + Fumarate (R02164, EC 1.3.5.1). Catalysed by succinate dehydrogenase flavoprotein subunit: H7F35_20170; succinate dehydrogenase iron-sulfur subunit: H7F35_20165; succinate dehydrogenase cytochrome b subunit: sdhC (H7F35_20180); succinate dehydrogenase membrane anchor subunit: sdhD (H7F35_20175).
Step 7: Fumarate <=> (S)-Malate. (S)-Malate <=> Fumarate + H2O (R01082, EC 4.2.1.2). Catalysed by fumarate hydratase, class I: H7F35_33155; fumarate hydratase subunit alpha: H7F35_17400; fumarate hydratase subunit beta: H7F35_17405; fumarate hydratase, class II: fumC (H7F35_33135).
Step 8: (S)-Malate <=> Oxaloacetate. (S)-Malate + NAD+ <=> Oxaloacetate + NADH + H+ (R00342, EC 1.1.1.37). Catalysed by malate dehydrogenase: H7F35_20190.

Entner-Doudoroff pathway, glucose-6P => glyceraldehyde-3P + pyruvate (module M00008, complete in this genome):
Step 1: beta-D-Glucose 6-phosphate <=> D-Glucono-1,5-lactone 6-phosphate. Reaction R02736 (zwf), as in step 1 of module M00004.
Step 2: D-Glucono-1,5-lactone 6-phosphate <=> 6-Phospho-D-gluconate. Reaction R02035 (H7F35_18625, H7F35_18665, H7F35_22620), as in step 2 of module M00004.
Step 3: 6-Phospho-D-gluconate <=> 2-Dehydro-3-deoxy-6-phospho-D-gluconate. 6-Phospho-D-gluconate <=> 2-Dehydro-3-deoxy-6-phospho-D-gluconate + H2O (R02036, EC 4.2.1.12). Catalysed by phosphogluconate dehydratase: H7F35_01535.
Step 4: 2-Dehydro-3-deoxy-6-phospho-D-gluconate <=> D-Glyceraldehyde 3-phosphate + Pyruvate (R05605, EC 4.1.2.14). Catalysed by 2-dehydro-3-deoxyphosphogluconate aldolase / (4S)-4-hydroxy-2-oxoglutarate aldolase: eda (H7F35_01530).

Assimilatory nitrate reduction, nitrate => ammonia (module M00531, complete in this genome):
Step 1: Nitrate <=> Nitrite. Reaction R00791 or R00794 or R00796 or R00798.
Step 2: Nitrite <=> Ammonia. Ammonia + 3 NAD+ + 2 H2O <=> Nitrite + 3 NADH + 3 H+ (R00787, EC 1.7.1.4). Catalysed by nitrite reductase [NAD(P)H] small subunit: nirD (H7F35_00180). Alternatively: Ammonia + 3 NADP+ + 2 H2O <=> Nitrite + 3 NADPH + 3 H+ (R00789, EC 1.7.1.4). Catalysed by nitrite reductase [NAD(P)H] small subunit: nirD.

Phosphate acetyltransferase-acetate kinase pathway, acetyl-CoA => acetate (module M00579, complete in this genome):
Step 1: Acetyl-CoA <=> Acetyl phosphate. Acetyl-CoA + Orthophosphate <=> CoA + Acetyl phosphate (R00230, EC 2.3.1.8). Catalysed by phosphate acetyltransferase: H7F35_28505.
Step 2: Acetyl phosphate <=> Acetate. ATP + Acetate <=> ADP + Acetyl phosphate (R00315, EC 2.7.2.1). Catalysed by acetate kinase: H7F35_02235.

Salicylate degradation, salicylate => gentisate (module M00638, complete in this genome):
Step 1: Salicylate <=> 2,5-Dihydroxybenzoate. Salicylate + NADH + Oxygen + H+ <=> 2,5-Dihydroxybenzoate + NAD+ + H2O (R07709, EC 1.14.13.172). Catalysed by naphthalene 1,2-dioxygenase ferredoxin reductase component: H7F35_31275. Alternatively: Salicylate + NADPH + Oxygen + H+ <=> 2,5-Dihydroxybenzoate + NADP+ + H2O (R07710, EC 1.14.13.172). Catalysed by naphthalene 1,2-dioxygenase ferredoxin reductase component: H7F35_31275.

Dicarboxylate-hydroxybutyrate cycle (module M00374, partly present):
Step 1: Acetyl-CoA <=> Pyruvate. 2 Reduced ferredoxin + Acetyl-CoA + CO2 + 2 H+ <=> 2 Oxidized ferredoxin + Pyruvate + CoA (R01196, EC 1.2.7.11). Catalysed by 2-oxoglutarate/2-oxoacid ferredoxin oxidoreductase subunit alpha: H7F35_06220; 2-oxoglutarate/2-oxoacid ferredoxin oxidoreductase subunit beta: H7F35_06215.
Step 2: Pyruvate <=> Phosphoenolpyruvate. ATP + Pyruvate + H2O <=> AMP + Phosphoenolpyruvate + Orthophosphate (R00199, EC 2.7.9.2). Catalysed by pyruvate, water dikinase: ppsA (H7F35_23425).
Step 3: Phosphoenolpyruvate <=> Oxaloacetate. Orthophosphate + Oxaloacetate <=> H2O + Phosphoenolpyruvate + CO2 (R00345, EC 4.1.1.31). Catalysed by phosphoenolpyruvate carboxylase: ppc (H7F35_19875).
Step 4: Oxaloacetate <=> (S)-Malate. Reaction R00342 (H7F35_20190), as in step 8 of module M00982.
Step 5: (S)-Malate <=> Fumarate. Reaction R01082 (H7F35_33155, H7F35_17400, H7F35_17405, fumC), as in step 7 of module M00982.
Step 6: Fumarate <=> Succinate. Reaction R02164 (H7F35_20170, H7F35_20165, sdhC, sdhD), as in step 6 of module M00982.
Step 7: Succinate <=> Succinyl-CoA. ATP + Succinate + CoA <=> ADP + Orthophosphate + Succinyl-CoA (R00405, EC 6.2.1.5). Catalysed by succinyl-CoA synthetase alpha subunit: sucD (H7F35_11000); succinyl-CoA synthetase beta subunit: sucC (H7F35_11005).
Step 8: Succinyl-CoA <=> Succinate semialdehyde. Reaction R09280.
Step 9: Succinate semialdehyde <=> 4-Hydroxybutanoic acid. Reaction R09281.
Step 10: 4-Hydroxybutanoic acid <=> 4-Hydroxybutyryl-CoA. Reaction R09279.
Step 11: 4-Hydroxybutyryl-CoA <=> Crotonoyl-CoA. 4-Hydroxybutyryl-CoA <=> Crotonoyl-CoA + H2O (R10782, EC 4.2.1.120). Catalysed by 4-hydroxybutyryl-CoA dehydratase / vinylacetyl-CoA-Delta-isomerase: H7F35_26695.
Step 12: Crotonoyl-CoA <=> (S)-3-Hydroxybutanoyl-CoA. (S)-3-Hydroxybutanoyl-CoA <=> Crotonoyl-CoA + H2O (R03026, EC 4.2.1.17). Catalysed by enoyl-CoA hydratase: H7F35_07475.
Step 13: (S)-3-Hydroxybutanoyl-CoA <=> Acetoacetyl-CoA. (S)-3-Hydroxybutanoyl-CoA + NAD+ <=> Acetoacetyl-CoA + NADH + H+ (R01975, EC 1.1.1.35). Catalysed by 3-hydroxyacyl-CoA dehydrogenase: H7F35_16125, H7F35_16345, H7F35_30330.
Step 14: Acetoacetyl-CoA <=> Acetyl-CoA. 2 Acetyl-CoA <=> CoA + Acetoacetyl-CoA (R00238, EC 2.3.1.16, 2.3.1.9). Catalysed by acetyl-CoA C-acetyltransferase: H7F35_07585, H7F35_08170, H7F35_14795, H7F35_16340, H7F35_22195, H7F35_23620, H7F35_25900, H7F35_28655, H7F35_30320; acetyl-CoA acyltransferase: H7F35_07585, H7F35_14795, H7F35_16340, H7F35_30320, H7F35_16135, H7F35_23725.

Reductive citrate cycle (Arnon-Buchanan cycle) (module M00173, partly present):
Step 1: Acetyl-CoA <=> Pyruvate. Reaction R01196 (H7F35_06220, H7F35_06215), as in step 1 of module M00374.
Step 2: Pyruvate <=> Phosphoenolpyruvate. Reaction R00199 (ppsA), as in step 2 of module M00374.
Step 3: Phosphoenolpyruvate <=> Oxaloacetate. Reaction R00345 (ppc), as in step 3 of module M00374.
Step 4: Oxaloacetate <=> (S)-Malate. Reaction R00342 (H7F35_20190), as in step 8 of module M00982.
Step 5: (S)-Malate <=> Fumarate. Reaction R01082 (H7F35_33155, H7F35_17400, H7F35_17405, fumC), as in step 7 of module M00982.
Step 6: Fumarate <=> Succinate. Reaction R02164 (H7F35_20170, H7F35_20165, sdhC, sdhD), as in step 6 of module M00982.
Step 7: Succinate <=> Succinyl-CoA. Reaction R00405 (sucD, sucC), as in step 7 of module M00374.
Step 8: Succinyl-CoA <=> 2-Oxoglutarate. 2 Reduced ferredoxin + Succinyl-CoA + CO2 + 2 H+ <=> 2 Oxidized ferredoxin + 2-Oxoglutarate + CoA (R01197, EC 1.2.7.11, 1.2.7.3). Catalysed by 2-oxoglutarate/2-oxoacid ferredoxin oxidoreductase subunit alpha: H7F35_06220; 2-oxoglutarate/2-oxoacid ferredoxin oxidoreductase subunit beta: H7F35_06215.
Step 9: 2-Oxoglutarate <=> Isocitrate. Isocitrate + NADP+ <=> 2-Oxoglutarate + CO2 + NADPH + H+ (R00267, EC 1.1.1.42). Catalysed by isocitrate dehydrogenase: H7F35_19530, icd (H7F35_32335).
Step 10: Isocitrate <=> cis-Aconitate. Isocitrate <=> cis-Aconitate + H2O (R01900, EC 4.2.1.3). Catalysed by aconitate hydratase 2 / 2-methylisocitrate dehydratase: H7F35_20210; aconitate hydratase A / 2-methylisocitrate dehydratase: H7F35_20260.
Step 11: cis-Aconitate <=> Citrate. Citrate <=> cis-Aconitate + H2O (R01325, EC 4.2.1.3). Catalysed by aconitate hydratase 2 / 2-methylisocitrate dehydratase: H7F35_20210; aconitate hydratase A / 2-methylisocitrate dehydratase: H7F35_20260.
Step 12: Citrate <=> (3S)-Citryl-CoA. Reaction R01322.
Step 13: (3S)-Citryl-CoA <=> Oxaloacetate + Acetyl-CoA. Reaction R00354.

Reductive pentose phosphate cycle (Calvin cycle) (module M00165, partly present):
Step 1: CO2 + D-Ribulose 1,5-bisphosphate <=> 3-Phospho-D-glycerate. Reaction R00024.
Step 2: 3-Phospho-D-glycerate <=> 3-Phospho-D-glyceroyl phosphate. ATP + 3-Phospho-D-glycerate <=> ADP + 3-Phospho-D-glyceroyl phosphate (R01512, EC 2.7.2.3). Catalysed by phosphoglycerate kinase: H7F35_10545.
Step 3: 3-Phospho-D-glyceroyl phosphate <=> D-Glyceraldehyde 3-phosphate. D-Glyceraldehyde 3-phosphate + Orthophosphate + NAD+ <=> 3-Phospho-D-glyceroyl phosphate + NADH + H+ (R01061, EC 1.2.1.12). Catalysed by glyceraldehyde 3-phosphate dehydrogenase (phosphorylating): gap (H7F35_11390).
Step 4: D-Glyceraldehyde 3-phosphate <=> Glycerone phosphate (R01015, EC 5.3.1.1). Catalysed by triosephosphate isomerase (TIM): H7F35_00085.
Step 5: D-Glyceraldehyde 3-phosphate + Glycerone phosphate <=> D-Fructose 1,6-bisphosphate. D-Fructose 1,6-bisphosphate <=> Glycerone phosphate + D-Glyceraldehyde 3-phosphate (R01068, EC 4.1.2.13). Catalysed by fructose-bisphosphate aldolase, class I: H7F35_30895; fructose-bisphosphate aldolase, class II: H7F35_10520.
Step 6: D-Fructose 1,6-bisphosphate <=> D-Fructose 6-phosphate. D-Fructose 1,6-bisphosphate + H2O <=> D-Fructose 6-phosphate + Orthophosphate (R00762, EC 3.1.3.11). Catalysed by fructose-1,6-bisphosphatase I: H7F35_02045.
Step 7: D-Fructose 6-phosphate + D-Glyceraldehyde 3-phosphate <=> D-Erythrose 4-phosphate + D-Xylulose 5-phosphate. Reaction R01067 (H7F35_11395), as in step 8 of module M00004.
Step 8: D-Erythrose 4-phosphate + Glycerone phosphate <=> Sedoheptulose 1,7-bisphosphate. Sedoheptulose 1,7-bisphosphate <=> Glycerone phosphate + D-Erythrose 4-phosphate (R01829, EC 4.1.2.13). Catalysed by fructose-bisphosphate aldolase, class I: H7F35_30895; fructose-bisphosphate aldolase, class II: H7F35_10520.
Step 9: From the product of step 7: D-Erythrose 4-phosphate + D-Fructose 6-phosphate <=> Sedoheptulose 7-phosphate + D-Glyceraldehyde 3-phosphate. Reaction R08575 (tal, H7F35_18060), as in step 7 of module M00004.
Step 10: From the product of step 8: Sedoheptulose 1,7-bisphosphate <=> Sedoheptulose 7-phosphate. Reaction R01845.
Step 11: Sedoheptulose 7-phosphate + D-Glyceraldehyde 3-phosphate <=> D-Ribose 5-phosphate + D-Xylulose 5-phosphate. Reaction R01641 (H7F35_11395), as in step 6 of module M00004.
Step 12: D-Ribose 5-phosphate <=> D-Ribulose 5-phosphate. Reaction R01056 (rpiA), as in step 5 of module M00004.
Step 13: From the product of step 11: D-Xylulose 5-phosphate <=> D-Ribulose 5-phosphate. Reaction R01529 (rpe), as in step 4 of module M00004.
Step 14: D-Ribulose 5-phosphate <=> D-Ribulose 1,5-bisphosphate. Reaction R01523.

Phenylacetate degradation, phenylaxetate => acetyl-CoA/succinyl-CoA (module M00878, partly present):
Step 1: Phenylacetic acid <=> Phenylacetyl-CoA. ATP + Phenylacetic acid + CoA <=> AMP + Diphosphate + Phenylacetyl-CoA (R02539, EC 6.2.1.30). Catalysed by phenylacetate-CoA ligase: paaF (H7F35_18890).
Step 2: Phenylacetyl-CoA <=> 2-(1,2-Epoxy-1,2-dihydrophenyl)acetyl-CoA. Phenylacetyl-CoA + Oxygen + NADPH + H+ <=> 2-(1,2-Epoxy-1,2-dihydrophenyl)acetyl-CoA + H2O + NADP+ (R09838, EC 1.14.13.149). Catalysed by ring-1,2-phenylacetyl-CoA epoxidase subunit PaaA: paaA (H7F35_18885); ring-1,2-phenylacetyl-CoA epoxidase subunit PaaB: paaB (H7F35_18880); ring-1,2-phenylacetyl-CoA epoxidase subunit PaaC: paaC (H7F35_18875); ring-1,2-phenylacetyl-CoA epoxidase subunit PaaD: paaJ (H7F35_18870); ring-1,2-phenylacetyl-CoA epoxidase subunit PaaE: paaK (H7F35_18865).
Step 3: 2-(1,2-Epoxy-1,2-dihydrophenyl)acetyl-CoA <=> 2-Oxepin-2(3H)-ylideneacetyl-CoA (R09837, EC 5.3.3.18). Catalysed by 2-(1,2-epoxy-1,2-dihydrophenyl)acetyl-CoA isomerase: H7F35_14790, H7F35_18900, H7F35_23615, H7F35_24360.
Step 4: 2-Oxepin-2(3H)-ylideneacetyl-CoA <=> 3-Oxo-5,6-dehydrosuberyl-CoA semialdehyde. 2-Oxepin-2(3H)-ylideneacetyl-CoA + H2O <=> 3-Oxo-5,6-dehydrosuberyl-CoA semialdehyde (R09836, EC 3.3.2.12). Catalysed by oxepin-CoA hydrolase / 3-oxo-5,6-dehydrosuberyl-CoA semialdehyde dehydrogenase: paaZ (H7F35_18840).
Step 5: 3-Oxo-5,6-dehydrosuberyl-CoA semialdehyde <=> 3-Oxo-5,6-dehydrosuberyl-CoA. 3-Oxo-5,6-dehydrosuberyl-CoA semialdehyde + NADP+ + H2O <=> 3-Oxo-5,6-dehydrosuberyl-CoA + NADPH + H+ (R09820, EC 1.2.1.91). Catalysed by oxepin-CoA hydrolase / 3-oxo-5,6-dehydrosuberyl-CoA semialdehyde dehydrogenase: paaZ.
Step 6: 3-Oxo-5,6-dehydrosuberyl-CoA <=> 5-Carboxy-2-pentenoyl-CoA. 3-Oxo-5,6-dehydrosuberyl-CoA + CoA <=> 5-Carboxy-2-pentenoyl-CoA + Acetyl-CoA (R09839, EC 2.3.1.223). Catalysed by 2-(1,2-epoxy-1,2-dihydrophenyl)acetyl-CoA isomerase: H7F35_14790, H7F35_18900, H7F35_23615, H7F35_24360.
Step 7: 5-Carboxy-2-pentenoyl-CoA <=> (3S)-3-Hydroxyadipyl-CoA. 5-Carboxy-2-pentenoyl-CoA + H2O <=> (3S)-3-Hydroxyadipyl-CoA (R06942, EC 4.2.1.17). Catalysed by enoyl-CoA hydratase: H7F35_07475.
Step 8: (3S)-3-Hydroxyadipyl-CoA <=> 3-Oxoadipyl-CoA. (3S)-3-Hydroxyadipyl-CoA + NAD+ <=> 3-Oxoadipyl-CoA + NADH + H+ (R06941, EC 1.1.1.157). Catalysed by 3-hydroxybutyryl-CoA dehydrogenase: H7F35_09435, H7F35_20540, H7F35_32420.
Step 9: 3-Oxoadipyl-CoA <=> Succinyl-CoA. Succinyl-CoA + Acetyl-CoA <=> CoA + 3-Oxoadipyl-CoA (R00829, EC 2.3.1.16, 2.3.1.174). Catalysed by acetyl-CoA acyltransferase: H7F35_07585, H7F35_14795, H7F35_16340, H7F35_30320, H7F35_16135, H7F35_23725; 3-oxoadipyl-CoA thiolase: pcaF (H7F35_06930).

Formaldehyde assimilation, serine pathway (module M00346, partly present):
Step 1: Glycine <=> L-Serine. 5,10-Methylenetetrahydrofolate + Glycine + H2O <=> Tetrahydrofolate + L-Serine (R00945, EC 2.1.2.1). Catalysed by glycine hydroxymethyltransferase: H7F35_33540.
Step 2: L-Serine <=> Hydroxypyruvate. L-Serine + Glyoxylate <=> Hydroxypyruvate + Glycine (R00588, EC 2.6.1.45). Catalysed by alanine-glyoxylate transaminase / serine-glyoxylate transaminase / serine-pyruvate transaminase: H7F35_30165.
Step 3: Hydroxypyruvate <=> D-Glycerate. D-Glycerate + NAD+ <=> Hydroxypyruvate + NADH + H+ (R01388, EC 1.1.1.81). Catalysed by glyoxylate/hydroxypyruvate/2-ketogluconate reductase: H7F35_22890; glyoxylate/hydroxypyruvate reductase: H7F35_08040, H7F35_31910.
Step 4: D-Glycerate <=> 2-Phospho-D-glycerate. D-Glycerate + ATP <=> 2-Phospho-D-glycerate + ADP (R08572, EC 2.7.1.165). Catalysed by glycerate 2-kinase: H7F35_02930.
Step 5: 2-Phospho-D-glycerate <=> Phosphoenolpyruvate. 2-Phospho-D-glycerate <=> Phosphoenolpyruvate + H2O (R00658, EC 4.2.1.11). Catalysed by enolase 1/2/3: eno (H7F35_23775).
Step 6: Phosphoenolpyruvate <=> Oxaloacetate. Reaction R00345 (ppc), as in step 3 of module M00374.
Step 7: Oxaloacetate <=> (S)-Malate. Reaction R00342 (H7F35_20190), as in step 8 of module M00982.
Step 8: (S)-Malate <=> L-Malyl-CoA. Reaction R01256.
Step 9: L-Malyl-CoA <=> Glyoxylate. Reaction R00473.
Step 10: Glyoxylate <=> Glycine. Reaction R00588 (H7F35_30165), as in step 2 of module M00346.

Homoprotocatechuate degradation, homoprotocatechuate => 2-oxohept-3-enedioate (module M00533, partly present):
Step 1: 3,4-Dihydroxyphenylacetate <=> 2-Hydroxy-5-carboxymethylmuconate semialdehyde. Reaction R03303.
Step 2: 2-Hydroxy-5-carboxymethylmuconate semialdehyde <=> 5-Carboxymethyl-2-hydroxymuconate. 2-Hydroxy-5-carboxymethylmuconate semialdehyde + NAD+ + H2O <=> 5-Carboxymethyl-2-hydroxymuconate + NADH + H+ (R04418, EC 1.2.1.60). Catalysed by 5-carboxymethyl-2-hydroxymuconic-semialdehyde dehydrogenase: hpaE (H7F35_13310).
Step 3: 5-Carboxymethyl-2-hydroxymuconate <=> 5-Carboxy-2-oxohept-3-enedioate (R04379, EC 5.3.3.10). Catalysed by 5-carboxymethyl-2-hydroxymuconate isomerase: H7F35_13290.
Step 4: 5-Carboxy-2-oxohept-3-enedioate <=> 2-Hydroxyhepta-2,4-dienedioate. 5-Carboxy-2-oxohept-3-enedioate <=> 2-Hydroxyhepta-2,4-dienedioate + CO2 (R04380, EC 4.1.1.68). Catalysed by 5-oxopent-3-ene-1,2,5-tricarboxylate decarboxylase / 2-hydroxyhepta-2,4-diene-1,7-dioate isomerase: H7F35_13315, H7F35_13320.
Step 5: 2-Hydroxyhepta-2,4-dienedioate <=> 2-Oxohept-3-enedioate. 2-Oxohept-3-enedioate <=> 2-Hydroxyhepta-2,4-dienedioate (R04134, EC 5.3.3.-). Catalysed by 5-oxopent-3-ene-1,2,5-tricarboxylate decarboxylase / 2-hydroxyhepta-2,4-diene-1,7-dioate isomerase: H7F35_13315, H7F35_13320.

Assimilatory sulfate reduction, sulfate => H2S (module M00176, partly present):
Step 1: Sulfate <=> Adenylyl sulfate. ATP + Sulfate <=> Diphosphate + Adenylyl sulfate (R00529, EC 2.7.7.4). Catalysed by sulfate adenylyltransferase subunit 1: H7F35_27870; sulfate adenylyltransferase subunit 2: cysD (H7F35_27875).
Step 2: Adenylyl sulfate <=> 3'-Phosphoadenylyl sulfate. Reaction R00509.
Step 3: 3'-Phosphoadenylyl sulfate <=> Sulfite. Thioredoxin + 3'-Phosphoadenylyl sulfate <=> Thioredoxin disulfide + Sulfite + Adenosine 3',5'-bisphosphate (R02021, EC 1.8.4.8). Catalysed by phosphoadenosine phosphosulfate reductase: H7F35_27880.
Step 4: Sulfite <=> Hydrogen sulfide. Hydrogen sulfide + 3 NADP+ + 3 H2O <=> Sulfite + 3 NADPH + 3 H+ (R00858, EC 1.8.1.2). Catalysed by sulfite reductase (NADPH) flavoprotein alpha-component: H7F35_23355; sulfite reductase (NADPH) hemoprotein beta-component: H7F35_27890.

Dimethylsulfoniopropionate (DMSP) degradation, demethylation pathway, DMSP => methanethiol (module M00990, partly present):
Step 1: S,S-Dimethyl-beta-propiothetin <=> 3-(Methylthio)propanoate. Reaction R10333.
Step 2: 3-(Methylthio)propanoate <=> 3-(Methylthio)propanoyl-CoA. ATP + 3-(Methylthio)propanoate + CoA <=> AMP + Diphosphate + 3-(Methylthio)propanoyl-CoA (R10820, EC 6.2.1.44). Catalysed by 3-(methylthio)propionyl---CoA ligase: H7F35_07535, H7F35_30365.
Step 3: 3-(Methylthio)propanoyl-CoA <=> 3-(Methylthio)acryloyl-CoA. 3-(Methylthio)propanoyl-CoA + Acceptor <=> 3-(Methylthio)acryloyl-CoA + Reduced acceptor (R11130, EC 1.3.99.41). Catalysed by 3-(methylsulfanyl)propanoyl-CoA dehydrogenase: H7F35_16115, H7F35_24285.
Step 4: 3-(Methylthio)acryloyl-CoA <=> Methanethiol + Acetaldehyde. 3-(Methylthio)acryloyl-CoA + 2 H2O <=> Acetaldehyde + Methanethiol + CoA + CO2 (R10936, EC 4.2.1.155). Catalysed by (methylthio)acryloyl-CoA hydratase: H7F35_06625, H7F35_34340.

Further reactions:
* Acetyl-CoA <=> Malonyl-CoA. ATP + Acetyl-CoA + HCO3- <=> ADP + Orthophosphate + Malonyl-CoA (R00742, EC 6.4.1.2). Catalysed by acetyl-CoA carboxylase, biotin carboxylase subunit: accC (H7F35_14285), accC (H7F35_16985), H7F35_30105; acetyl-CoA carboxylase carboxyl transferase subunit alpha: H7F35_01310, H7F35_33480; acetyl-CoA carboxylase carboxyl transferase subunit beta: H7F35_20095; acetyl-CoA carboxylase biotin carboxyl carrier protein: H7F35_14280, H7F35_14300, H7F35_16980, H7F35_30100; acetyl-CoA/propionyl-CoA/long-chain acyl-CoA carboxylase, biotin carboxylase, biotin carboxyl carrier protein: H7F35_10305.
* 3-Hydroxypropionyl-CoA <=> Propenoyl-CoA. 3-Hydroxypropionyl-CoA <=> Propenoyl-CoA + H2O (R03045, EC 4.2.1.17). Catalysed by enoyl-CoA hydratase: H7F35_07475.
* Propanoyl-CoA <=> (S)-Methylmalonyl-CoA. ATP + Propanoyl-CoA + HCO3- <=> ADP + Orthophosphate + (S)-Methylmalonyl-CoA (R01859, EC 6.4.1.3). Catalysed by propionyl-CoA carboxylase alpha subunit: accC (H7F35_26510); propionyl-CoA carboxylase beta subunit: H7F35_26505; acetyl-CoA/propionyl-CoA/long-chain acyl-CoA carboxylase, biotin carboxylase, biotin carboxyl carrier protein: H7F35_10305.
* (R)-Methylmalonyl-CoA <=> Succinyl-CoA (R00833, EC 5.4.99.2). Catalysed by methylmalonyl-CoA mutase: scpA (H7F35_26485).
* 3-Methylfumaryl-CoA <=> (3S)-Citramalyl-CoA. 3-Methylfumaryl-CoA + H2O <=> (3S)-Citramalyl-CoA (R09282, EC 4.2.1.153). Catalysed by 3-methylfumaryl-CoA hydratase: H7F35_25935.
* 2-Hydroxymuconate <=> gamma-Oxalocrotonate (R03966, EC 5.3.2.6). Catalysed by 4-oxalocrotonate tautomerase: H7F35_06365, H7F35_16610.
* 2-Hydroxy-5-methyl-cis,cis-muconate <=> 2-Oxo-5-methyl-cis-muconate (R05389, EC 5.3.2.6). Catalysed by 4-oxalocrotonate tautomerase: H7F35_06365, H7F35_16610.
* Acetoacetyl-CoA <=> (R)-3-Hydroxybutanoyl-CoA. (R)-3-Hydroxybutanoyl-CoA + NADP+ <=> Acetoacetyl-CoA + NADPH + H+ (R01977, EC 1.1.1.36). Catalysed by acetoacetyl-CoA reductase: phbB (H7F35_25985).
* Oxaloacetate + Acetyl-CoA <=> Citrate. Citrate + CoA <=> Acetyl-CoA + H2O + Oxaloacetate (R00351, EC 2.3.3.1, 2.3.3.5). Catalysed by citrate synthase: H7F35_10040, gltA (H7F35_20155); 2-methylcitrate synthase: prpC.
* Isocitrate <=> Oxalosuccinate. Isocitrate + NADP+ <=> Oxalosuccinate + NADPH + H+ (R01899, EC 1.1.1.42). Catalysed by isocitrate dehydrogenase: H7F35_19530, icd.
* Oxalosuccinate <=> 2-Oxoglutarate. Oxalosuccinate <=> 2-Oxoglutarate + CO2 (R00268, EC 1.1.1.42). Catalysed by isocitrate dehydrogenase: H7F35_19530, icd.
* 2-Oxoglutarate <=> L-Glutamate. L-Glutamate + NADP+ + H2O <=> 2-Oxoglutarate + Ammonia + NADPH + H+ (R00248, EC 1.4.1.13, 1.4.1.3, 1.4.1.4). Catalysed by glutamate dehydrogenase (NAD(P)+): H7F35_08680; glutamate dehydrogenase (NADP+): gdhA (H7F35_22220); glutamate synthase (NADPH) large chain: H7F35_18315; glutamate synthase (NADPH) small chain: H7F35_18320.
